A KEGG organism pathway
Organism: Chlamydia trachomatis L2b/UCH-1/proctitis (Prokaryotes > Bacteria > Chlamydiota > Chlamydia)
Genes are placed on KEGG's reference pathway by orthology. The organism may not use every step.

[Reaction sequence 1]
1. L-Glutamate => L-Glutamyl-tRNA(Glu). tRNA(Glu) + L-Glutamate + ATP <=> L-Glutamyl-tRNA(Glu) + Diphosphate + AMP (R05578, EC 6.1.1.17). Catalysed by glutamyl-tRNA synthetase: gltX (CTLon_0701).
2. L-Glutamyl-tRNA(Glu) => (S)-4-Amino-5-oxopentanoate. L-Glutamyl-tRNA(Glu) + NADPH + H+ <=> (S)-4-Amino-5-oxopentanoate + tRNA(Glu) + NADP+ (R04109, EC 1.2.1.70). Catalysed by glutamyl-tRNA reductase: hemA (CTLon_0031).
3. (S)-4-Amino-5-oxopentanoate => 5-Aminolevulinate. 5-Aminolevulinate <=> (S)-4-Amino-5-oxopentanoate (R02272, EC 5.4.3.8). Catalysed by glutamate-1-semialdehyde 2,1-aminomutase: hemL (CTLon_0457).
4. 5-Aminolevulinate => Porphobilinogen. 2 5-Aminolevulinate <=> Porphobilinogen + 2 H2O (R00036, EC 4.2.1.24). Catalysed by porphobilinogen synthase: hemB (CTLon_0001).
5. Porphobilinogen => Hydroxymethylbilane. 4 Porphobilinogen + H2O <=> Hydroxymethylbilane + 4 Ammonia (R00084, EC 2.5.1.61). Catalysed by hydroxymethylbilane synthase: hemC (CTLon_0547).
6. Hydroxymethylbilane => Uroporphyrinogen III. Hydroxymethylbilane <=> Uroporphyrinogen III + H2O (R03165, EC 4.2.1.75). Catalysed by uroporphyrinogen-III synthase: CTLon_0688.
7. Uroporphyrinogen III => Coproporphyrinogen III. Uroporphyrinogen III <=> Coproporphyrinogen III + 4 CO2 (R03197, EC 4.1.1.37). Catalysed by uroporphyrinogen decarboxylase: hemE (CTLon_0116).
8. Coproporphyrinogen III => Protoporphyrinogen IX. Coproporphyrinogen III + 2 S-Adenosyl-L-methionine <=> Protoporphyrinogen IX + 2 CO2 + 2 L-Methionine + 2 5'-Deoxyadenosine (R06895, EC 1.3.98.3). Catalysed by oxygen-independent coproporphyrinogen III oxidase: hemN (CTLon_0115).
9. Protoporphyrinogen IX => Protoporphyrin. Protoporphyrinogen IX + 3 Oxygen <=> Protoporphyrin + 3 Hydrogen peroxide (R03222, EC 1.3.3.4). Catalysed by protoporphyrinogen/coproporphyrinogen III oxidase: hemG (CTLon_0114).
10. Protoporphyrin => Heme. Protoporphyrin + Fe2+ <=> Heme + 2 H+ (R00310, EC 4.98.1.1). Catalysed by protoporphyrin/coproporphyrin ferrochelatase: hemZ (CTLon_0741).

[Reaction sequence 2 (genes listed for only part of it)]
1. L-Glutamyl-tRNA(Glu) => (S)-4-Amino-5-oxopentanoate. Reaction R04109 (hemA), as in step 2 of reaction sequence 1.
2. (S)-4-Amino-5-oxopentanoate => 5-Aminolevulinate. Reaction R02272 (hemL), as in step 3 of reaction sequence 1.
3. 5-Aminolevulinate => Porphobilinogen. Reaction R00036 (hemB), as in step 4 of reaction sequence 1.
4. Porphobilinogen => Hydroxymethylbilane. Reaction R00084 (hemC), as in step 5 of reaction sequence 1.
5. Hydroxymethylbilane => Uroporphyrinogen III. Reaction R03165 (CTLon_0688), as in step 6 of reaction sequence 1.
6. Uroporphyrinogen III => Coproporphyrinogen III. Reaction R03197 (hemE), as in step 7 of reaction sequence 1.
7. Coproporphyrinogen III => Coproporphyrin III. Coproporphyrinogen III + 3 Oxygen <=> Coproporphyrin III + 3 Hydrogen peroxide (R04178, EC 1.3.3.15). Catalysed by protoporphyrinogen/coproporphyrinogen III oxidase: hemG.
8. Coproporphyrin III => Fe-coproporphyrin III. Fe-coproporphyrin III + 2 H+ <=> Coproporphyrin III + Fe2+ (R11329, EC 4.99.1.9). Catalysed by protoporphyrin/coproporphyrin ferrochelatase: hemZ.
9. Fe-coproporphyrin III => Heme. Reaction R11522. No gene is listed for this step.

[Further reactions]
  Uroporphyrinogen I => Coproporphyrinogen I. Uroporphyrinogen I <=> Coproporphyrinogen I + 4 CO2 (R04972, EC 4.1.1.37). Catalysed by uroporphyrinogen decarboxylase: hemE.

This pathway is Porphyrin metabolism - Chlamydia trachomatis L2b/UCH-1/proctitis.
KEGG pathway ctl00860
Class: Metabolism > Metabolism of cofactors and vitamins

[Modules complete in this genome]
  Heme biosynthesis, plants and bacteria, glutamate => heme (M00121)
